ecYeast7 (DD-DeCaF/model): Transport (part 27 of 28)
Organism: Saccharomyces cerevisiae S288C
4824 reactions and 133 genes.
The model file names no subsystems; reactions are grouped by the subsystem or pathway that their identifiers have in BiGG, VMH, KEGG or MetaCyc, so a group may be only a fragment of its pathway.

reaction | equation | compartment | EC | gene rule | PMID
indole-3-acetaldehyde transport | indol-3-ylacetaldehyde [cytoplasm] => indol-3-ylacetaldehyde [extracellular] | several | - | - | -
indole-3-acetaldehyde transport (reversible) | indol-3-ylacetaldehyde [extracellular] => indol-3-ylacetaldehyde [cytoplasm] | several | - | - | -
r_0176No1 | 5.24109e-06 prot_P46367 [endoplasmic reticulum] + H2O [mitochondrion] + indol-3-ylacetaldehyde [mitochondrion] + NAD [mitochondrion] => 2 H+ [mitochondrion] + indole-3-acetate [mitochondrion] + NADH [mitochondrion] | several | - | - | -
r_0959No3 | pmet_r_0959 [cytoplasm] + 4.48029e-06 prot_P16467 [lipid particle] => acetaldehyde [cytoplasm] + CO2 [cytoplasm] | several | - | - | -
acetaldehyde transport (reversible) | acetaldehyde [cytoplasm] => acetaldehyde [mitochondrion] | several | - | - | -
acetaldehyde transport | acetaldehyde [mitochondrion] => acetaldehyde [cytoplasm] | several | - | - | -
acetaldehyde transport (reversible) | acetaldehyde [cytoplasm] => acetaldehyde [extracellular] | several | - | - | -
acetaldehyde transport | acetaldehyde [extracellular] => acetaldehyde [cytoplasm] | several | - | - | -
arm_r_0095 | 2 acetaldehyde [cytoplasm] => pmet_r_0095 [mitochondrion] | several | - | - | -
r_0095No1 | pmet_r_0095 [mitochondrion] + 4.48029e-06 prot_P26263 [cytoplasm] => (R)-acetoin [cytoplasm] | several | - | - | -
r_0095No2 | pmet_r_0095 [mitochondrion] + 4.48029e-06 prot_P06169 [cytoplasm] => (R)-acetoin [cytoplasm] | several | - | - | -
arm_r_0165 | acetaldehyde [mitochondrion] + H+ [mitochondrion] + NADH [mitochondrion] => pmet_r_0165 [cytoplasm] | several | - | - | -
r_0165No1 | pmet_r_0165 [cytoplasm] + 3.08642e-07 prot_P10127 [cytoplasm] => ethanol [mitochondrion] + NAD [mitochondrion] | several | - | - | -
ethanol transport, mitochondrial (reversible) | ethanol [mitochondrion] => ethanol [cytoplasm] | several | - | - | -
ethanol transport | ethanol [cytoplasm] => ethanol [extracellular] | several | - | - | -
ethanol transport (reversible) | ethanol [extracellular] => ethanol [cytoplasm] | several | - | - | -
ethanol transport, mitochondrial | ethanol [cytoplasm] => ethanol [mitochondrion] | several | - | - | -
r_0165No2 | pmet_r_0165 [cytoplasm] + 7.93651e-08 prot_P07246 [cytoplasm] => ethanol [mitochondrion] + NAD [mitochondrion] | several | - | - | -
r_0174No1 | 7.73754e-06 prot_P46367 [endoplasmic reticulum] + acetaldehyde [mitochondrion] + H2O [mitochondrion] + NAD [mitochondrion] => acetate [mitochondrion] + 2 H+ [mitochondrion] + NADH [mitochondrion] | several | - | - | -
r_0960No3 | pmet_r_0960 [cytoplasm] + 4.48029e-06 prot_P16467 [lipid particle] => (R)-acetoin [cytoplasm] + CO2 [cytoplasm] | several | - | - | -
draw_prot_P16550 | 36.4921 prot_pool [cytoplasm] => prot_P16550 [endoplasmic reticulum membrane] | several | - | - | -
r_0223No1 | 9.25926e-05 prot_P16550 [endoplasmic reticulum membrane] + ADP [cytoplasm] + GTP [cytoplasm] + H+ [cytoplasm] => P1-(5'-adenosyl),P4-(5'-guanosyl) tetraphosphate [cytoplasm] + phosphate [cytoplasm] | several | - | - | -
r_0224No1 | 9.25926e-05 prot_P16550 [endoplasmic reticulum membrane] + GDP [cytoplasm] + GTP [cytoplasm] + H+ [cytoplasm] => P(1),P(4)-bis(5'-guanosyl) tetraphosphate [cytoplasm] + phosphate [cytoplasm] | several | - | - | -
draw_prot_P16603 | 76.7709 prot_pool [cytoplasm] => prot_P16603 [cell envelope] | several | - | - | -
draw_prot_P16622 | 44.5956 prot_pool [cytoplasm] => prot_P16622 [extracellular] | several | - | - | -
draw_prot_P16661 | 51.9285 prot_pool [cytoplasm] => prot_P16661 [cell envelope] | several | - | - | -
draw_prot_P17649 | 52.9457 prot_pool [cytoplasm] => prot_P17649 [lipid particle] | several | - | - | -
draw_prot_P19657 | 102.171 prot_pool [cytoplasm] => prot_P19657 [endoplasmic reticulum membrane] | several | - | - | -
draw_prot_P20051 | 40.3128 prot_pool [cytoplasm] => prot_P20051 [lipid particle] | several | - | - | -
draw_prot_P20485 | 66.316 prot_pool [cytoplasm] => prot_P20485 [cell envelope] | several | - | - | -
r_0368No2 | pmet_r_0368 [lipid particle] + 0.000108932 prot_P20485 [cell envelope] => ADP [cytoplasm] + H+ [cytoplasm] + O-phosphoethanolamine [cytoplasm] | several | - | - | -
draw_prot_P21306 | 6.7425 prot_pool [cytoplasm] => prot_P21306 [endoplasmic reticulum membrane] | several | - | - | -
draw_prot_P22007 | 48.1895 prot_pool [cytoplasm] => prot_P22007 [cell envelope] | several | - | - | -
r_0249No1 | 0.000816993 prot_P22007 [cell envelope] + 0.000816993 prot_P29703 [cell envelope] + 4-hydroxybenzoate [cytoplasm] + nonaprenyl diphosphate [cytoplasm] => diphosphate [cytoplasm] + 2 H+ [cytoplasm] + nonaprenyl 4-hydroxybenzoate [cytoplasm] | several | - | - | -
r_0249_REVNo1 | 0.000816993 prot_P22007 [cell envelope] + 0.000816993 prot_P29703 [cell envelope] + diphosphate [cytoplasm] + 2 H+ [cytoplasm] + nonaprenyl 4-hydroxybenzoate [cytoplasm] => 4-hydroxybenzoate [cytoplasm] + nonaprenyl diphosphate [cytoplasm] | several | - | - | -
4-hydroxybenzoate transport | 4-hydroxybenzoate [cytoplasm] => 4-hydroxybenzoate [mitochondrion] | several | - | - | -
4-hydroxybenzoate transport (reversible) | 4-hydroxybenzoate [mitochondrion] => 4-hydroxybenzoate [cytoplasm] | several | - | - | -
r_0555No1 | 3.30688e-05 prot_P32378 [cytoplasm] + 4-hydroxybenzoate [mitochondrion] + hexaprenyl diphosphate [mitochondrion] => 3-hexaprenyl-4-hydroxybenzoic acid [mitochondrion] + diphosphate [mitochondrion] | several | - | - | -
3-octaprenyl-4-hydroxybenzoate transport (reversible) | 3-hexaprenyl-4-hydroxybenzoic acid [mitochondrion] => 3-hexaprenyl-4-hydroxybenzoic acid [cytoplasm] | several | - | - | -
3-octaprenyl-4-hydroxybenzoate transport | 3-hexaprenyl-4-hydroxybenzoic acid [cytoplasm] => 3-hexaprenyl-4-hydroxybenzoic acid [mitochondrion] | several | - | - | -
draw_prot_P22108 | 36.8404 prot_pool [cytoplasm] => prot_P22108 [endoplasmic reticulum membrane] | several | - | - | -
r_0222No1 | 2.89352e-06 prot_P22108 [endoplasmic reticulum membrane] + ADP [cytoplasm] + ATP [cytoplasm] + H+ [cytoplasm] => P(1),P(4)-bis(5'-adenosyl) tetraphosphate [cytoplasm] + phosphate [cytoplasm] | several | - | - | -
r_0204No1 | 6.31313e-05 prot_P49775 [endoplasmic reticulum membrane] + H2O [cytoplasm] + P(1),P(4)-bis(5'-adenosyl) tetraphosphate [cytoplasm] => 2 ADP [cytoplasm] + 2 H+ [cytoplasm] | several | - | - | -
draw_prot_P22289 | 7.47622 prot_pool [cytoplasm] => prot_P22289 [endoplasmic reticulum membrane] | several | - | - | -
draw_prot_P22434 | 42.0156 prot_pool [cytoplasm] => prot_P22434 [mitochondrion] | several | - | - | -
r_0033No1 | pmet_r_0033 [cytoplasm] + 4.16458e-07 prot_P22434 [mitochondrion] => AMP [cytoplasm] + H+ [cytoplasm] | several | - | - | -
draw_prot_P22768 | 46.9271 prot_pool [cytoplasm] => prot_P22768 [endoplasmic reticulum membrane] | several | - | - | -
draw_prot_P23542 | 46.0571 prot_pool [cytoplasm] => prot_P23542 [endoplasmic reticulum membrane] | several | - | - | -
draw_prot_P23776 | 51.3104 prot_pool [cytoplasm] => prot_P23776 [lipid particle] | several | - | - | -
draw_prot_P25335 | 38.7133 prot_pool [cytoplasm] => prot_P25335 [endoplasmic reticulum membrane] | several | - | - | -
draw_prot_P25340 | 56.0389 prot_pool [cytoplasm] => prot_P25340 [cell envelope] | several | - | - | -
draw_prot_P25605 | 33.9865 prot_pool [cytoplasm] => prot_P25605 [endoplasmic reticulum membrane] | several | - | - | -
draw_prot_P26364 | 25.1937 prot_pool [cytoplasm] => prot_P26364 [golgi] | several | - | - | -
r_0149No1 | 3.08642e-06 prot_P26364 [golgi] + AMP [mitochondrion] + ATP [mitochondrion] => 2 ADP [mitochondrion] | several | - | - | -
r_0150No1 | 3.29785e-07 prot_P26364 [golgi] + AMP [mitochondrion] + GTP [mitochondrion] => ADP [mitochondrion] + GDP [mitochondrion] | several | - | - | -
r_0150_REVNo1 | 2.94568e-07 prot_P26364 [golgi] + ADP [mitochondrion] + GDP [mitochondrion] => AMP [mitochondrion] + GTP [mitochondrion] | several | - | - | -
draw_prot_P26725 | 50.8354 prot_pool [cytoplasm] => prot_P26725 [endoplasmic reticulum membrane] | several | - | - | -
draw_prot_P27697 | 56.741 prot_pool [cytoplasm] => prot_P27697 [mitochondrion] | several | - | - | -
draw_prot_P27809 | 51.386 prot_pool [cytoplasm] => prot_P27809 [endoplasmic reticulum membrane] | several | - | - | -
draw_prot_P27810 | 46.0215 prot_pool [cytoplasm] => prot_P27810 [lipid particle] | several | - | - | -
draw_prot_P28496 | 48.9915 prot_pool [cytoplasm] => prot_P28496 [cell envelope] | several | - | - | -
draw_prot_P29465 | 131.6 prot_pool [cytoplasm] => prot_P29465 [cell envelope] | several | - | - | -
draw_prot_P29703 | 37.5074 prot_pool [cytoplasm] => prot_P29703 [cell envelope] | several | - | - | -
draw_prot_P30902 | 19.8094 prot_pool [cytoplasm] => prot_P30902 [endoplasmic reticulum membrane] | several | - | - | -
draw_prot_P31382 | 86.8689 prot_pool [cytoplasm] => prot_P31382 [lipid particle] | several | - | - | -
draw_prot_P31688 | 102.975 prot_pool [cytoplasm] => prot_P31688 [endoplasmic reticulum membrane] | several | - | - | -
r_1051No1 | pmet_r_1051 [cytoplasm] + 1.90259e-05 prot_P31688 [endoplasmic reticulum membrane] + 1.90259e-05 prot_Q00764 [endoplasmic reticulum membrane] + 1.90259e-05 prot_Q8TGT0 [endoplasmic reticulum membrane] => phosphate [cytoplasm] + trehalose [cytoplasm] | several | - | - | -
trehalose transporter | H+ [cytoplasm] + trehalose [cytoplasm] => H+ [extracellular] + trehalose [extracellular] | several | - | MAL11 | -
trehalose transporter (reversible) | H+ [extracellular] + trehalose [extracellular] => H+ [cytoplasm] + trehalose [cytoplasm] | several | - | MAL11 | -
trehalose vacuolar transport | trehalose [cytoplasm] => trehalose [vacuole] | several | - | - | -
trehalose vacuolar transport (reversible) | trehalose [vacuole] => trehalose [cytoplasm] | several | - | - | -
r_0194No1 | 8.82151e-06 prot_P32356 [endoplasmic reticulum membrane] + H2O [cytoplasm] + trehalose [cytoplasm] => 2 D-glucose [cytoplasm] | several | - | - | -
r_0193No1 | 4.19604e-07 prot_P48016 [lipid particle] + H2O [vacuole] + trehalose [vacuole] => 2 D-glucose [vacuole] | several | - | - | -
r_1051No2 | pmet_r_1051 [cytoplasm] + 1.90259e-05 prot_P31688 [endoplasmic reticulum membrane] + 1.90259e-05 prot_P38426 [endoplasmic reticulum membrane] + 1.90259e-05 prot_Q00764 [endoplasmic reticulum membrane] => phosphate [cytoplasm] + trehalose [cytoplasm] | several | - | - | -
draw_prot_P32316 | 58.7114 prot_pool [cytoplasm] => prot_P32316 [mitochondrion] | several | - | - | -
draw_prot_P32352 | 24.8953 prot_pool [cytoplasm] => prot_P32352 [cell envelope] | several | - | - | -
draw_prot_P32353 | 42.7298 prot_pool [cytoplasm] => prot_P32353 [cell envelope] | several | - | - | -
draw_prot_P32356 | 85.8782 prot_pool [cytoplasm] => prot_P32356 [endoplasmic reticulum membrane] | several | - | - | -
draw_prot_P32375 | 50.1258 prot_pool [cytoplasm] => prot_P32375 [endoplasmic reticulum membrane] | several | - | - | -
draw_prot_P32451 | 41.8838 prot_pool [cytoplasm] => prot_P32451 [cell envelope] | several | - | - | -
draw_prot_P32462 | 50.6149 prot_pool [cytoplasm] => prot_P32462 [cell envelope] | several | - | - | -
r_0231No1 | 2.13347e-06 prot_P32462 [cell envelope] + 4,4-dimethyl-5alpha-cholesta-8,14,24-trien-3beta-ol [cytoplasm] + H+ [cytoplasm] + NADPH [cytoplasm] => 14-demethyllanosterol [cytoplasm] + NADP(+) [cytoplasm] | several | - | - | -
14-demethyllanosterol transport (reversible) | 14-demethyllanosterol [cytoplasm] => 14-demethyllanosterol [extracellular] | several | - | - | -
14-demethyllanosterol transport | 14-demethyllanosterol [extracellular] => 14-demethyllanosterol [cytoplasm] | several | - | - | -
r_0241No1 | 8.82768e-06 prot_P53045 [cell envelope] + 14-demethyllanosterol [cytoplasm] + 3 H+ [cytoplasm] + 3 NADPH [cytoplasm] + 3 oxygen [cytoplasm] => 4beta-methylzymosterol-4alpha-carboxylic acid [cytoplasm] + 4 H2O [cytoplasm] + 3 NADP(+) [cytoplasm] | several | - | - | -
r_0235No1 | 2.33035e-08 prot_P53199 [cell envelope] + 4beta-methylzymosterol-4alpha-carboxylic acid [cytoplasm] + NAD [cytoplasm] => 3-dehydro-4-methylzymosterol [cytoplasm] + CO2 [cytoplasm] + H+ [cytoplasm] + NADH [cytoplasm] | several | - | - | -
r_0236No1 | 0.000380518 prot_Q12452 [cell envelope] + 3-dehydro-4-methylzymosterol [cytoplasm] + H+ [cytoplasm] + NADPH [cytoplasm] => 4alpha-methylzymosterol [cytoplasm] + NADP(+) [cytoplasm] | several | - | - | -
r_0238No1 | 2.94256e-06 prot_P53045 [cell envelope] + 4alpha-methylzymosterol [cytoplasm] + H+ [cytoplasm] + NADPH [cytoplasm] + oxygen [cytoplasm] => H2O [cytoplasm] + NADP(+) [cytoplasm] + zymosterol intermediate 1a [cytoplasm] | several | - | - | -
r_0239No1 | 2.94256e-06 prot_P53045 [cell envelope] + H+ [cytoplasm] + NADPH [cytoplasm] + oxygen [cytoplasm] + zymosterol intermediate 1a [cytoplasm] => 2 H2O [cytoplasm] + NADP(+) [cytoplasm] + zymosterol intermediate 1b [cytoplasm] | several | - | - | -
r_0240No1 | 2.94256e-06 prot_P53045 [cell envelope] + H+ [cytoplasm] + NADPH [cytoplasm] + oxygen [cytoplasm] + zymosterol intermediate 1b [cytoplasm] => H2O [cytoplasm] + NADP(+) [cytoplasm] + zymosterol intermediate 1c [cytoplasm] | several | - | - | -
draw_prot_P32469 | 33.847 prot_pool [cytoplasm] => prot_P32469 [lipid particle] | several | - | - | -
draw_prot_P32528 | 201.83 prot_pool [cytoplasm] => prot_P32528 [endoplasmic reticulum membrane] | several | - | - | -
draw_prot_P32603 | 51.8088 prot_pool [cytoplasm] => prot_P32603 [lipid particle] | several | - | - | -
draw_prot_P32643 | 34.7679 prot_pool [cytoplasm] => prot_P32643 [endoplasmic reticulum] | several | - | - | -
draw_prot_P32796 | 77.241 prot_pool [cytoplasm] => prot_P32796 [cell envelope] | several | - | - | -
draw_prot_P32891 | 65.2919 prot_pool [cytoplasm] => prot_P32891 [mitochondrion] | several | - | - | -
draw_prot_P32903 | 4.50053 prot_pool [cytoplasm] => prot_P32903 [endoplasmic reticulum membrane] | several | - | - | -
draw_prot_P33317 | 15.3072 prot_pool [cytoplasm] => prot_P33317 [lipid particle] | several | - | - | -
r_0364No1 | 2.89352e-05 prot_P33317 [lipid particle] + dUTP [cytoplasm] + H2O [cytoplasm] => diphosphate [cytoplasm] + dUMP [cytoplasm] + H+ [cytoplasm] | several | - | - | -
dUMP transport | dUMP [cytoplasm] => dUMP [nucleus] | several | - | - | -
dUMP transport (reversible) | dUMP [nucleus] => dUMP [cytoplasm] | several | - | - | -
r_1080No1 | 6.77507e-07 prot_P15700 [cytoplasm] + ATP [nucleus] + dUMP [nucleus] => ADP [nucleus] + dUDP [nucleus] | several | - | - | -
dUDP diffusion (reversible) | dUDP [nucleus] => dUDP [cytoplasm] | several | - | - | -
dUDP diffusion | dUDP [cytoplasm] => dUDP [nucleus] | several | - | - | -
draw_prot_P33550 | 50.6507 prot_pool [cytoplasm] => prot_P33550 [lipid particle] | several | - | - | -
draw_prot_P33775 | 92.6744 prot_pool [cytoplasm] => prot_P33775 [lipid particle] | several | - | - | -
draw_prot_P35497 | 38.1651 prot_pool [cytoplasm] => prot_P35497 [cell envelope] | several | - | - | -
r_0323No1 | 4.96919e-07 prot_P35497 [cell envelope] + D-glucitol [cytoplasm] + NAD [cytoplasm] => D-fructose [cytoplasm] + H+ [cytoplasm] + NADH [cytoplasm] | several | - | - | -
r_0691No1 | 4.96919e-07 prot_P35497 [cell envelope] + L-glucitol [cytoplasm] + NAD [cytoplasm] => H+ [cytoplasm] + L-sorbose [cytoplasm] + NADH [cytoplasm] | several | - | - | -
L-sorbose transport (reversible) | L-sorbose [cytoplasm] => L-sorbose [extracellular] | several | - | - | -
L-sorbose transport | L-sorbose [extracellular] => L-sorbose [cytoplasm] | several | - | - | -
draw_prot_P37254 | 88.5432 prot_pool [cytoplasm] => prot_P37254 [lipid particle] | several | - | - | -
r_0066No1 | 0.000351617 prot_P37254 [lipid particle] + chorismate [cytoplasm] + L-glutamine [cytoplasm] => 4-amino-4-deoxychorismate [cytoplasm] + L-glutamate [cytoplasm] | several | - | - | -
r_0067No1 | 0.0100644 prot_Q03266 [lipid particle] + 4-amino-4-deoxychorismate [cytoplasm] => 4-aminobenzoate [cytoplasm] + H+ [cytoplasm] + pyruvate [cytoplasm] | several | - | - | -
4-aminobenzoate transport | 4-aminobenzoate [cytoplasm] => 4-aminobenzoate [extracellular] | several | - | - | -
4-aminobenzoate transport (reversible) | 4-aminobenzoate [extracellular] => 4-aminobenzoate [cytoplasm] | several | - | - | -
4-aminobenzoate transport | 4-aminobenzoate [cytoplasm] => 4-aminobenzoate [mitochondrion] | several | - | - | -
4-aminobenzoate transport (reversible) | 4-aminobenzoate [mitochondrion] => 4-aminobenzoate [cytoplasm] | several | - | - | -
r_0350No1 | 0.00254842 prot_P53848 [cytoplasm] + 2-amino-6-(hydroxymethyl)-7,8-dihydropteridin-4-ol [mitochondrion] + 4-aminobenzoate [mitochondrion] => 7,8-dihydropteroate [mitochondrion] + H2O [mitochondrion] | several | - | - | -
dihydropteroate transport (reversible) | 7,8-dihydropteroate [mitochondrion] => 7,8-dihydropteroate [cytoplasm] | several | - | - | -
dihydropteroate transport | 7,8-dihydropteroate [cytoplasm] => 7,8-dihydropteroate [mitochondrion] | several | - | - | -
r_0351No1 | 0.00254842 prot_P53848 [cytoplasm] + (2-amino-4-hydroxy-7,8-dihydropteridin-6-yl)methyl trihydrogen diphosphate [mitochondrion] + 4-aminobenzoate [mitochondrion] => 7,8-dihydropteroate [mitochondrion] + diphosphate [mitochondrion] | several | - | - | -
draw_prot_P37299 | 8.59285 prot_pool [cytoplasm] => prot_P37299 [endoplasmic reticulum membrane] | several | - | - | -
draw_prot_P38077 | 34.3502 prot_pool [cytoplasm] => prot_P38077 [endoplasmic reticulum membrane] | several | - | - | -
draw_prot_P38115 | 38.8831 prot_pool [cytoplasm] => prot_P38115 [cell envelope] | several | - | - | -
draw_prot_P38122 | 34.4645 prot_pool [cytoplasm] => prot_P38122 [lipid particle] | several | - | - | -
draw_prot_P38130 | 47.4818 prot_pool [cytoplasm] => prot_P38130 [endoplasmic reticulum membrane] | several | - | - | -
draw_prot_P38131 | 54.5553 prot_pool [cytoplasm] => prot_P38131 [endoplasmic reticulum membrane] | several | - | - | -
draw_prot_P38158 | 68.1414 prot_pool [cytoplasm] => prot_P38158 [endoplasmic reticulum membrane] | several | - | - | -
draw_prot_P38426 | 118.834 prot_pool [cytoplasm] => prot_P38426 [endoplasmic reticulum membrane] | several | - | - | -
draw_prot_P38627 | 64.5099 prot_pool [cytoplasm] => prot_P38627 [cell envelope] | several | - | - | -
r_0306No2 | pmet_r_0306 [cell envelope] + 1.98413e-05 prot_P38627 [cell envelope] => ADP [cytoplasm] + CTP [cytoplasm] + 2 H+ [cytoplasm] + L-glutamate [cytoplasm] + phosphate [cytoplasm] | several | - | - | -
draw_prot_P38703 | 48.4539 prot_pool [cytoplasm] => prot_P38703 [cell envelope] | several | - | - | -
draw_prot_P38707 | 62.2061 prot_pool [cytoplasm] => prot_P38707 [endoplasmic reticulum membrane] | several | - | - | -
draw_prot_P38714 | 73.6933 prot_pool [cytoplasm] => prot_P38714 [endoplasmic reticulum membrane] | several | - | - | -
draw_prot_P38858 | 27.7842 prot_pool [cytoplasm] => prot_P38858 [extracellular] | several | - | - | -
r_0091No2 | pmet_r_0091 [cytoplasm] + 2.77778e-05 prot_P38858 [extracellular] => 6-phospho-D-gluconate [cytoplasm] + H+ [cytoplasm] | several | - | - | -
draw_prot_P38913 | 35.5458 prot_pool [cytoplasm] => prot_P38913 [lipid particle] | several | - | - | -
draw_prot_P38972 | 148.904 prot_pool [cytoplasm] => prot_P38972 [lipid particle] | several | - | - | -
draw_prot_P38992 | 40.7337 prot_pool [cytoplasm] => prot_P38992 [cell envelope] | several | - | - | -
draw_prot_P39518 | 83.437 prot_pool [cytoplasm] => prot_P39518 [extracellular] | several | - | - | -
draw_prot_P39522 | 62.8605 prot_pool [cytoplasm] => prot_P39522 [lipid particle] | several | - | - | -
r_0352No1 | 3.66461e-06 prot_P39522 [lipid particle] + (R)-2,3-dihydroxy-3-methylbutanoate [mitochondrion] => 3-methyl-2-oxobutanoate [mitochondrion] + H2O [mitochondrion] | several | - | - | -
r_0353No1 | 3.66461e-06 prot_P39522 [lipid particle] + (2R,3R)-2,3-dihydroxy-3-methylpentanoate [mitochondrion] => (S)-3-methyl-2-oxopentanoate [mitochondrion] + H2O [mitochondrion] | several | - | - | -
draw_prot_P39954 | 49.125 prot_pool [cytoplasm] => prot_P39954 [golgi] | several | - | - | -
draw_prot_P39976 | 55.2244 prot_pool [cytoplasm] => prot_P39976 [mitochondrion] | several | - | - | -
draw_prot_P40009 | 71.8513 prot_pool [cytoplasm] => prot_P40009 [cell envelope] | several | - | - | -
r_0788No1 | 3.19652e-06 prot_P40009 [cell envelope] + ADP [cytoplasm] + H2O [cytoplasm] => AMP [cytoplasm] + H+ [cytoplasm] + phosphate [cytoplasm] | several | - | - | -
r_0789No1 | 2.67867e-06 prot_P40009 [cell envelope] + GDP [cytoplasm] + H2O [cytoplasm] => GMP [cytoplasm] + H+ [cytoplasm] + phosphate [cytoplasm] | several | - | - | -
r_0790No1 | 2.98686e-06 prot_P40009 [cell envelope] + H2O [cytoplasm] + UDP [cytoplasm] => H+ [cytoplasm] + phosphate [cytoplasm] + UMP [cytoplasm] | several | - | - | -
r_0793No1 | 3.47657e-06 prot_P40009 [cell envelope] + H2O [cytoplasm] + IDP [cytoplasm] => H+ [cytoplasm] + IMP [cytoplasm] + phosphate [cytoplasm] | several | - | - | -
r_0804No1 | 3.43359e-06 prot_P40009 [cell envelope] + GTP [cytoplasm] + H2O [cytoplasm] => GDP [cytoplasm] + H+ [cytoplasm] + phosphate [cytoplasm] | several | - | - | -
r_0805No1 | 2.2919e-06 prot_P40009 [cell envelope] + H2O [cytoplasm] + UTP [cytoplasm] => H+ [cytoplasm] + phosphate [cytoplasm] + UDP [cytoplasm] | several | - | - | -
r_0807No1 | 2.63797e-06 prot_P40009 [cell envelope] + H2O [cytoplasm] + ITP [cytoplasm] => H+ [cytoplasm] + IDP [cytoplasm] + phosphate [cytoplasm] | several | - | - | -
draw_prot_P40017 | 103.333 prot_pool [cytoplasm] => prot_P40017 [cell envelope] | several | - | - | -
draw_prot_P40047 | 56.6921 prot_pool [cytoplasm] => prot_P40047 [endoplasmic reticulum] | several | - | - | -
r_0178No1 | pmet_r_0178 [mitochondrion] + 5.24109e-06 prot_P40047 [endoplasmic reticulum] => 2 H+ [mitochondrion] + indole-3-acetate [mitochondrion] + NADPH [mitochondrion] | several | - | - | -
draw_prot_P40099 | 24.0586 prot_pool [cytoplasm] => prot_P40099 [mitochondrion] | several | - | - | -
r_0084No1 | 0.000277778 prot_P40099 [mitochondrion] + 5-formyltetrahydrofolic acid [cytoplasm] + ATP [cytoplasm] => 5,10-methenyl-THF [cytoplasm] + ADP [cytoplasm] + phosphate [cytoplasm] | several | - | - | -
draw_prot_P40884 | 67.556 prot_pool [cytoplasm] => prot_P40884 [lipid particle] | several | - | - | -
draw_prot_P40975 | 4.84797 prot_pool [cytoplasm] => prot_P40975 [endoplasmic reticulum membrane] | several | - | - | -
draw_prot_P41734 | 27.3459 prot_pool [cytoplasm] => prot_P41734 [lipid particle] | several | - | - | -
r_0369No1 | 0.00114784 prot_P41734 [lipid particle] + ethyl acetate [cytoplasm] + H2O [cytoplasm] => acetate [cytoplasm] + ethanol [cytoplasm] + H+ [cytoplasm] | several | - | - | -
draw_prot_P43550 | 62.134 prot_pool [cytoplasm] => prot_P43550 [lipid particle] | several | - | - | -
draw_prot_P43567 | 41.9068 prot_pool [cytoplasm] => prot_P43567 [mitochondrion] | several | - | - | -
draw_prot_P46151 | 73.9409 prot_pool [cytoplasm] => prot_P46151 [lipid particle] | several | - | - | -
draw_prot_P46367 | 56.7229 prot_pool [cytoplasm] => prot_P46367 [endoplasmic reticulum] | several | - | - | -
r_0178No2 | pmet_r_0178 [mitochondrion] + 5.24109e-06 prot_P46367 [endoplasmic reticulum] => 2 H+ [mitochondrion] + indole-3-acetate [mitochondrion] + NADPH [mitochondrion] | several | - | - | -
r_0201No1 | 5.24109e-06 prot_P46367 [endoplasmic reticulum] + 4-aminobutanal [mitochondrion] + H2O [mitochondrion] + NAD [mitochondrion] => gamma-aminobutyrate [mitochondrion] + 2 H+ [mitochondrion] + NADH [mitochondrion] | several | - | - | -
draw_prot_P46971 | 87.9652 prot_pool [cytoplasm] => prot_P46971 [lipid particle] | several | - | - | -
draw_prot_P47026 | 55.4657 prot_pool [cytoplasm] => prot_P47026 [extracellular] | several | - | - | -
draw_prot_P47096 | 20.2347 prot_pool [cytoplasm] => prot_P47096 [endoplasmic reticulum] | several | - | - | -
r_0058No1 | 1.11111e-05 prot_P47096 [endoplasmic reticulum] + 3-hydroxyanthranilate [cytoplasm] + oxygen [cytoplasm] => 2-amino-3-carboxymuconate-6-semialdehyde [cytoplasm] + H+ [cytoplasm] | several | - | - | -
draw_prot_P47176 | 41.6242 prot_pool [cytoplasm] => prot_P47176 [mitochondrion] | several | - | - | -
draw_prot_P47180 | 37.2864 prot_pool [cytoplasm] => prot_P47180 [lipid particle] | several | - | - | -
r_0365No1 | 4.56871e-05 prot_P47180 [lipid particle] + H2O [extracellular] + pectin [extracellular] => D-galacturonate [extracellular] | several | - | - | -
draw_prot_P47190 | 86.3218 prot_pool [cytoplasm] => prot_P47190 [lipid particle] | several | - | - | -
draw_prot_P48016 | 136.919 prot_pool [cytoplasm] => prot_P48016 [lipid particle] | several | - | - | -
draw_prot_P49017 | 34.6842 prot_pool [cytoplasm] => prot_P49017 [mitochondrion] | several | - | - | -
draw_prot_P49089 | 64.4697 prot_pool [cytoplasm] => prot_P49089 [endoplasmic reticulum membrane] | several | - | - | -
draw_prot_P49090 | 64.5927 prot_pool [cytoplasm] => prot_P49090 [endoplasmic reticulum membrane] | several | - | - | -
draw_prot_P49775 | 23.5415 prot_pool [cytoplasm] => prot_P49775 [endoplasmic reticulum membrane] | several | - | - | -
r_0204_REVNo1 | 6.31313e-05 prot_P49775 [endoplasmic reticulum membrane] + 2 ADP [cytoplasm] + 2 H+ [cytoplasm] => H2O [cytoplasm] + P(1),P(4)-bis(5'-adenosyl) tetraphosphate [cytoplasm] | several | - | - | -
draw_prot_P50277 | 53.7081 prot_pool [cytoplasm] => prot_P50277 [golgi] | several | - | - | -
draw_prot_P52867 | 84.7748 prot_pool [cytoplasm] => prot_P52867 [lipid particle] | several | - | - | -
draw_prot_P52910 | 75.4908 prot_pool [cytoplasm] => prot_P52910 [endoplasmic reticulum] | several | - | - | -
r_0112No2 | pmet_r_0112 [cytoplasm] + 4.45157e-06 prot_P52910 [endoplasmic reticulum] => acetyl-CoA [cytoplasm] + AMP [cytoplasm] + diphosphate [cytoplasm] | several | - | - | -
draw_prot_P53045 | 36.4787 prot_pool [cytoplasm] => prot_P53045 [cell envelope] | several | - | - | -
draw_prot_P53051 | 68.5906 prot_pool [cytoplasm] => prot_P53051 [lipid particle] | several | - | - | -
draw_prot_P53128 | 68.5596 prot_pool [cytoplasm] => prot_P53128 [lipid particle] | several | - | - | -
draw_prot_P53199 | 38.706 prot_pool [cytoplasm] => prot_P53199 [cell envelope] | several | - | - | -
draw_prot_P53296 | 61.8973 prot_pool [cytoplasm] => prot_P53296 [nucleus] | several | - | - | -
r_0159No1 | pmet_r_0159 [cytoplasm] + 7.14082e-08 prot_P53296 [nucleus] => CoA [cytoplasm] + ethyl acetate [cytoplasm] | several | - | - | -
acetic ester transport | ethyl acetate [cytoplasm] => ethyl acetate [extracellular] | several | - | - | -
r_0162No1 | pmet_r_0162 [cytoplasm] + 7.14082e-08 prot_P53296 [nucleus] => CoA [cytoplasm] + phenethyl acetate [cytoplasm] | several | - | - | -
phenethyl acetate transport | phenethyl acetate [cytoplasm] => phenethyl acetate [extracellular] | several | - | - | -
draw_prot_P53341 | 68.0933 prot_pool [cytoplasm] => prot_P53341 [lipid particle] | several | - | - | -
draw_prot_P53753 | 121.063 prot_pool [cytoplasm] => prot_P53753 [lipid particle] | several | - | - | -
draw_prot_P53966 | 61.7271 prot_pool [cytoplasm] => prot_P53966 [lipid particle] | several | - | - | -
draw_prot_P54070 | 52.1274 prot_pool [cytoplasm] => prot_P54070 [lipid particle] | several | - | - | -
draw_prot_P54114 | 55.3845 prot_pool [cytoplasm] => prot_P54114 [endoplasmic reticulum] | several | - | - | -
r_0185No1 | pmet_r_0185 [cytoplasm] + 5.55556e-06 prot_P54114 [endoplasmic reticulum] => 2 H+ [cytoplasm] + NADH [cytoplasm] + phenylacetic acid [cytoplasm] | several | - | - | -
draw_prot_P54115 | 54.4134 prot_pool [cytoplasm] => prot_P54115 [endoplasmic reticulum] | several | - | - | -
draw_prot_P54781 | 61.3337 prot_pool [cytoplasm] => prot_P54781 [cell envelope] | several | - | - | -
draw_prot_P54783 | 59.4929 prot_pool [cytoplasm] => prot_P54783 [cell envelope] | several | - | - | -
draw_prot_P54838 | 62.2059 prot_pool [cytoplasm] => prot_P54838 [lipid particle] | several | - | - | -
draw_prot_P80210 | 48.2787 prot_pool [cytoplasm] => prot_P80210 [golgi] | several | - | - | -
draw_prot_P80235 | 77.7648 prot_pool [cytoplasm] => prot_P80235 [cell envelope] | several | - | - | -
draw_prot_P81449 | 10.8753 prot_pool [cytoplasm] => prot_P81449 [endoplasmic reticulum membrane] | several | - | - | -
draw_prot_P81450 | 6.68769 prot_pool [cytoplasm] => prot_P81450 [endoplasmic reticulum membrane] | several | - | - | -
draw_prot_P89113 | 5.95473 prot_pool [cytoplasm] => prot_P89113 [golgi] | several | - | - | -
draw_prot_Q00764 | 56.1471 prot_pool [cytoplasm] => prot_Q00764 [endoplasmic reticulum membrane] | several | - | - | -
draw_prot_Q01802 | 51.7948 prot_pool [cytoplasm] => prot_Q01802 [endoplasmic reticulum membrane] | several | - | - | -
draw_prot_Q02196 | 23.0602 prot_pool [cytoplasm] => prot_Q02196 [golgi] | several | - | - | -
draw_prot_Q03266 | 42.6394 prot_pool [cytoplasm] => prot_Q03266 [lipid particle] | several | - | - | -
draw_prot_Q03529 | 44.8809 prot_pool [cytoplasm] => prot_Q03529 [cell envelope] | several | - | - | -
draw_prot_Q03557 | 50.9181 prot_pool [cytoplasm] => prot_Q03557 [endoplasmic reticulum membrane] | several | - | - | -
r_0199No1 | 2.35405e-05 prot_Q03557 [endoplasmic reticulum membrane] + 4-guanidinobutanamide [cytoplasm] + H2O [cytoplasm] => 4-guanidinobutanoic acid [cytoplasm] + ammonium [cytoplasm] | several | - | - | -
draw_prot_Q03579 | 17.2065 prot_pool [cytoplasm] => prot_Q03579 [cell envelope] | several | - | - | -
draw_prot_Q03764 | 61.6563 prot_pool [cytoplasm] => prot_Q03764 [lipid particle] | several | - | - | -
r_0368No1 | pmet_r_0368 [lipid particle] + 2.15332e-05 prot_Q03764 [lipid particle] => ADP [cytoplasm] + H+ [cytoplasm] + O-phosphoethanolamine [cytoplasm] | several | - | - | -
draw_prot_Q04212 | 38.22 prot_pool [cytoplasm] => prot_Q04212 [cell envelope] | several | - | - | -
r_0320No1 | 1.5873e-06 prot_Q04212 [cell envelope] + D-arabinose [cytoplasm] + NAD [cytoplasm] => D-arabinono-1,4-lactone [cytoplasm] + H+ [cytoplasm] + NADH [cytoplasm] | several | - | - | -
draw_prot_Q04894 | 39.6171 prot_pool [cytoplasm] => prot_Q04894 [nucleus] | several | - | - | -
r_0168No3 | pmet_r_0168 [cytoplasm] + 3.08642e-07 prot_Q04894 [nucleus] => 2-methylbutanol [cytoplasm] + NADP(+) [cytoplasm] | several | - | - | -
r_0171No2 | pmet_r_0171 [cytoplasm] + 3.08642e-07 prot_Q04894 [nucleus] => 2-phenylethanol [cytoplasm] + NADP(+) [cytoplasm] | several | - | - | -
2-phenylethanol transport (reversible) | 2-phenylethanol [cytoplasm] => 2-phenylethanol [extracellular] | several | - | - | -
2-phenylethanol transport | 2-phenylethanol [extracellular] => 2-phenylethanol [cytoplasm] | several | - | - | -
2-phenylethanol transport (reversible) | 2-phenylethanol [cytoplasm] => 2-phenylethanol [mitochondrion] | several | - | - | -
2-phenylethanol transport | 2-phenylethanol [mitochondrion] => 2-phenylethanol [cytoplasm] | several | - | - | -
r_0181No2 | pmet_r_0181 [cytoplasm] + 3.08642e-07 prot_Q04894 [nucleus] => isoamylol [cytoplasm] + NADP(+) [cytoplasm] | several | - | - | -
r_0184No2 | pmet_r_0184 [cytoplasm] + 3.08642e-07 prot_Q04894 [nucleus] => isobutanol [cytoplasm] + NADP(+) [cytoplasm] | several | - | - | -
draw_prot_Q05506 | 69.5242 prot_pool [cytoplasm] => prot_Q05506 [endoplasmic reticulum membrane] | several | - | - | -
draw_prot_Q05911 | 54.51 prot_pool [cytoplasm] => prot_Q05911 [golgi] | several | - | - | -
r_0151No1 | 3.7037e-05 prot_Q05911 [golgi] + 5'-phosphoribosyl-4-(N-succinocarboxamide)-5-aminoimidazole [cytoplasm] => AICAR [cytoplasm] + fumarate [cytoplasm] | several | - | - | -
draw_prot_Q06405 | 11.312 prot_pool [cytoplasm] => prot_Q06405 [endoplasmic reticulum membrane] | several | - | - | -
draw_prot_Q06702 | 34.642 prot_pool [cytoplasm] => prot_Q06702 [cell envelope] | several | - | - | -
draw_prot_Q06703 | 35.6928 prot_pool [cytoplasm] => prot_Q06703 [cell envelope] | several | - | - | -
draw_prot_Q07074 | 8.38395 prot_pool [cytoplasm] => prot_Q07074 [cell envelope] | several | - | - | -
draw_prot_Q07471 | 68.3657 prot_pool [cytoplasm] => prot_Q07471 [lipid particle] | several | - | - | -
draw_prot_Q07793 | 181.659 prot_pool [cytoplasm] => prot_Q07793 [lipid particle] | several | - | - | -
draw_prot_Q07923 | 21.2804 prot_pool [cytoplasm] => prot_Q07923 [lipid particle] | several | - | - | -
draw_prot_Q07938 | 37.8562 prot_pool [cytoplasm] => prot_Q07938 [lipid particle] | several | - | - | -
r_0075No1 | 0.00106838 prot_Q07938 [lipid particle] + 5'-S-methyl-5'-thioadenosine [cytoplasm] + phosphate [cytoplasm] => adenine [cytoplasm] + S-methyl-5-thio-alpha-D-ribose 1-phosphate [cytoplasm] | several | - | - | -
r_0943No1 | 2.44523e-06 prot_Q04179 [cytoplasm] + 2.44523e-06 prot_Q05788 [cytoplasm] + 2.44523e-06 prot_Q07938 [lipid particle] + nicotinamide ribose [cytoplasm] + phosphate [cytoplasm] => alpha-D-ribose 1-phosphate [cytoplasm] + H+ [cytoplasm] + nicotinamide [cytoplasm] | several | - | - | -
draw_prot_Q08911 | 41.7138 prot_pool [cytoplasm] => prot_Q08911 [lipid particle] | several | - | - | -
draw_prot_Q12036 | 19.9729 prot_pool [cytoplasm] => prot_Q12036 [peroxisome] | several | - | - | -
r_0119No1 | 9.92063e-05 prot_Q12036 [peroxisome] + CoA [mitochondrion] + H2O [mitochondrion] => adenosine 3',5'-bismonophosphate [mitochondrion] + 2 H+ [mitochondrion] + pantetheine 4'-phosphate [mitochondrion] | several | - | - | -
adenosine 3',5'-bisphosphate transport (reversible) | adenosine 3',5'-bismonophosphate [mitochondrion] => adenosine 3',5'-bismonophosphate [cytoplasm] | several | - | - | -
adenosine 3',5'-bisphosphate transport | adenosine 3',5'-bismonophosphate [cytoplasm] => adenosine 3',5'-bismonophosphate [mitochondrion] | several | - | - | -
PAP uniport (reversible) | adenosine 3',5'-bismonophosphate [cytoplasm] => adenosine 3',5'-bismonophosphate [extracellular] | several | - | - | -
PAP uniport | adenosine 3',5'-bismonophosphate [extracellular] => adenosine 3',5'-bismonophosphate [cytoplasm] | several | - | - | -
panthetheine 4'-phosphate transport (reversible) | pantetheine 4'-phosphate [mitochondrion] => pantetheine 4'-phosphate [cytoplasm] | several | - | - | -
panthetheine 4'-phosphate transport | pantetheine 4'-phosphate [cytoplasm] => pantetheine 4'-phosphate [mitochondrion] | several | - | - | -
draw_prot_Q12051 | 38.6511 prot_pool [cytoplasm] => prot_Q12051 [lipid particle] | several | - | - | -
draw_prot_Q12154 | 39.3533 prot_pool [cytoplasm] => prot_Q12154 [lipid particle] | several | - | - | -
r_0348No1 | 7.25268e-08 prot_Q12154 [lipid particle] + 7,8-dihydroneopterin 3'-phosphate [cytoplasm] + H2O [cytoplasm] => 7,8-dihydroneopterin [cytoplasm] + phosphate [cytoplasm] | several | - | - | -
dhnpt transport | 7,8-dihydroneopterin [cytoplasm] => 7,8-dihydroneopterin [mitochondrion] | several | - | - | -
dhnpt transport (reversible) | 7,8-dihydroneopterin [mitochondrion] => 7,8-dihydroneopterin [cytoplasm] | several | - | - | -
r_0347No1 | 0.00223474 prot_P53848 [cytoplasm] + 7,8-dihydroneopterin [mitochondrion] => 2-amino-6-(hydroxymethyl)-7,8-dihydropteridin-4-ol [mitochondrion] + glycolaldehyde [mitochondrion] | several | - | - | -
r_0017No1 | 0.00223474 prot_P53848 [cytoplasm] + 2-amino-6-(hydroxymethyl)-7,8-dihydropteridin-4-ol [mitochondrion] + ATP [mitochondrion] => (2-amino-4-hydroxy-7,8-dihydropteridin-6-yl)methyl trihydrogen diphosphate [mitochondrion] + AMP [mitochondrion] + H+ [mitochondrion] | several | - | - | -
glycoaldehyde transport (reversible) | glycolaldehyde [mitochondrion] => glycolaldehyde [cytoplasm] | several | - | - | -
glycoaldehyde transport | glycolaldehyde [cytoplasm] => glycolaldehyde [mitochondrion] | several | - | - | -
glycoaldehyde transport (reversible) | glycolaldehyde [cytoplasm] => glycolaldehyde [extracellular] | several | - | - | -
glycoaldehyde transport | glycolaldehyde [extracellular] => glycolaldehyde [cytoplasm] | several | - | - | -
draw_prot_Q12165 | 17.0202 prot_pool [cytoplasm] => prot_Q12165 [endoplasmic reticulum membrane] | several | - | - | -
draw_prot_Q12166 | 67.1995 prot_pool [cytoplasm] => prot_Q12166 [mitochondrion] | several | - | - | -
draw_prot_Q12178 | 17.5068 prot_pool [cytoplasm] => prot_Q12178 [cell envelope] | several | - | - | -
draw_prot_Q12233 | 12.9209 prot_pool [cytoplasm] => prot_Q12233 [endoplasmic reticulum membrane] | several | - | - | -
draw_prot_Q12349 | 14.1276 prot_pool [cytoplasm] => prot_Q12349 [endoplasmic reticulum membrane] | several | - | - | -
draw_prot_Q12362 | 67.035 prot_pool [cytoplasm] => prot_Q12362 [mitochondrion] | several | - | - | -
r_0014No1 | 1.63399e-06 prot_Q12362 [mitochondrion] + 2,5-diamino-6-(5-phosphono)ribitylamino-4(3H)-pyrimidinone [cytoplasm] + H+ [cytoplasm] + H2O [cytoplasm] => 5-amino-6-(5-phosphoribitylamino)uracil [cytoplasm] + ammonium [cytoplasm] | several | - | - | -
draw_prot_Q12452 | 39.7242 prot_pool [cytoplasm] => prot_Q12452 [cell envelope] | several | - | - | -
draw_prot_Q12471 | 45.317 prot_pool [cytoplasm] => prot_Q12471 [endoplasmic reticulum] | several | - | - | -
r_0090No2 | pmet_r_0090 [cytoplasm] + 5.24109e-06 prot_Q12471 [endoplasmic reticulum] => ADP [cytoplasm] + beta-D-fructose 2,6-bisphosphate [cytoplasm] + H+ [cytoplasm] | several | - | - | -
draw_prot_Q12494 | 119.549 prot_pool [cytoplasm] => prot_Q12494 [lipid particle] | several | - | - | -
draw_prot_Q12676 | 47.8506 prot_pool [cytoplasm] => prot_Q12676 [lipid particle] | several | - | - | -
draw_prot_Q3E7Z8 | 10.6118 prot_pool [cytoplasm] => prot_Q3E7Z8 [endoplasmic reticulum membrane] | several | - | - | -
draw_prot_Q8TGT0 | 6.24717 prot_pool [cytoplasm] => prot_Q8TGT0 [endoplasmic reticulum membrane] | several | - | - | -
draw_prot_Q99312 | 51.3295 prot_pool [cytoplasm] => prot_Q99312 [lipid particle] | several | - | - | -
draw_prot_Q99321 | 21.5722 prot_pool [cytoplasm] => prot_Q99321 [lipid particle] | several | - | - | -
r_0073_REVNo2 | pmet_r_0073_REV [cytoplasm] + 0.000347222 prot_Q99321 [lipid particle] => 4-diphospho-1D-myo-inositol pentakisphosphate [cytoplasm] + H2O [cytoplasm] | several | - | - | -